One subsystem of AGORA2 Leptotrichia hofstadii F0254, a genome-scale metabolic model of Leptotrichia hofstadii F0254, version 2.01: 5 reactions and 4 genes.
Reactions are grouped by the subsystem they have in other AGORA2 strains.

- Acetyl-CoA + L-glutamate → N-acetyl-L-glutamate(2-) + CoA + H+ in the cytoplasm. N-acetylglutamate synthase (EC 2.3.1.1), encoded by GCWU000323_RS00465.
- 2-acetamido-5-oxopentanoate + NADP+ + phosphate ⇌ N-acetyl-L-gamma-glutamyl phosphate(3-) + H+ + NADPH in the cytoplasm. N-acetyl-g-glutamyl-phosphate reductase (EC 1.2.1.38), encoded by GCWU000323_RS00460.
- L-Glutamate 5-semialdehyde → 1-Pyrroline-5-carboxylate + H2O + H+ in the cytoplasm. L-Glutamate 5-Semialdehyde Dehydratase (Spontaneous), no gene assigned.
- Carbamoyl phosphate + Ornithine ⇌ L-citrulline + H+ + phosphate in the cytoplasm. ornithine carbamoyltransferase (EC 2.1.3.3), encoded by GCWU000323_RS00485.
- S-Adenosylmethioninamine + Putrescine → 5-Methylthioadenosine + H+ + Spermidine in the cytoplasm. Spermidine Synthase (EC 2.5.1.16), encoded by GCWU000323_RS07700.

Subsystem: Urea cycle